Fatty Acid Degradation in [Eubacterium] ramulus (metagenomic species pangenome msp_0299)
Subsystem of Gut microbiome atlas model msp_0299, a genome-scale metabolic model of [Eubacterium] ramulus (metagenomic species pangenome msp_0299). It holds 11 reactions.
The model file names no subsystems; reactions are grouped by the subsystem or pathway that their identifiers have in BiGG, VMH, KEGG or MetaCyc, so a group may be only a fragment of its pathway.

1. Acetyl-CoA:acetyl-CoA C-acetyltransferase, EC 2.3.1.16, 2.3.1.9
   CoA + Acetoacetyl-CoA → 2 Acetyl-CoA  (cytosol)

2. Palmitoyl-CoA:oxygen 2-oxidoreductase, EC 1.3.3.6, 1.3.99.3, 1.3.99.13, 1.3.99.-
   FADH2 + (2E)-Hexadecenoyl-CoA → FAD + Palmitoyl-CoA  (cytosol)

3. (S)-3-Hydroxybutanoyl-CoA hydro-lyase, EC 4.2.1.17
   (S)-3-Hydroxybutyryl-CoA ⇌ H2O + Crotonyl-CoA  (cytosol)

4. Butanoyl-CoA:oxygen 2-oxidoreductase, EC 1.3.3.6, 1.3.99.2, 1.3.99.3, 1.3.99.-
   Crotonyl-CoA + FADH2 → FAD + Butyryl-CoA  (cytosol)

5. Octanoyl-CoA:oxygen 2-oxidoreductase, EC 1.3.3.6, 1.3.99.3, 1.3.99.13, 1.3.99.-
   FADH2 + (2E)-Octenoyl-CoA → FAD + Octanoyl-CoA  (cytosol)

6. Lauroyl-CoA:(acceptor) 2,3-oxidoreductase, EC 1.3.3.6, 1.3.99.3, 1.3.99.13, 1.3.99.-
   FADH2 + (2E)-Dodecenoyl-CoA → FAD + Lauroyl-CoA  (cytosol)

7. Tetradecanoyl-CoA:(acceptor) 2,3-oxidoreductase, EC 1.3.3.6, 1.3.99.3, 1.3.99.13, 1.3.99.-
   FADH2 + (2E)-Tetradecenoyl-CoA → FAD + Myristoyl-CoA  (cytosol)

8. Hexanoyl-CoA:(acceptor) 2,3-oxidoreductase, EC 1.3.3.6, 1.3.99.2, 1.3.99.3, 1.3.99.13, 1.3.99.-
   FADH2 + (2E)-Hexenoyl-CoA → FAD + Hexanoyl-CoA  (cytosol)

9. Decanoyl-CoA:(acceptor) 2,3-oxidoreductase, EC 1.3.3.6, 1.3.99.3, 1.3.99.13, 1.3.99.-
   FADH2 + (2E)-Decenoyl-CoA → FAD + Decanoyl-CoA  (cytosol)

10. primary_alcohol:NAD+ oxidoreductase, EC 1.1.1.1, 1.1.1.71
   NADH + H+ + RCHO → NAD + 1-Alcohol  (cytosol)

11. Rubredoxin:NAD+ oxidoreductase, EC 1.18.1.1, 1.18.1.4
   NAD + Reduced rubredoxin ⇌ NADH + H+ + Oxidized rubredoxin  (cytosol)